One subsystem of bin_026 (David-Lee86/min-com-choc), a genome-scale metabolic model of an organism or community that the file does not name: 4 reactions and 12 genes.

reaction | equation | compartment | EC | gene rule | PMID
L-Valine:2-oxoglutarate aminotransferase | L-valine + 2-oxoglutarate <=> L-glutamate + 3-methyl-2-oxobutanoate | cytosol | - | (bin_026_contig364_10672_11598_+) or (bin_026_contig284_15877_16794_+) | -
(S)-2-acetolactate pyruvate-lyase (carboxylating) | H+ + 2 pyruvate => (S)-2-acetolactate + CO2 | cytosol | - | (bin_026_contig364_8763_10328_+) or (bin_026_contig340_20904_21662_+) or (bin_026_contig340_20500_20841_+) or (bin_026_contig364_10386_10646_+) or (bin_026_contig340_20276_20503_+) or (bin_026_contig340_21707_21952_+) | -
(R)-2,3-Dihydroxy-3-methylbutanoate:NADP+ oxidoreductase (isomerizing) | (S)-2-acetolactate + NADPH + H+ => (2R)-2,3-dihydroxy-3-methylbutanoate + NADP+ | cytosol | - | (bin_026_contig364_17876_18625_+) or (bin_026_contig364_18675_19154_+) | -
(R)-2,3-Dihydroxy-3-methylbutanoate hydro-lyase | (2R)-2,3-dihydroxy-3-methylbutanoate => 3-methyl-2-oxobutanoate + H2O | cytosol | - | (bin_026_contig364_11667_12281_+) or (bin_026_contig364_12200_13420_+) | -

Genes: bin_026_contig364_17876_18625_+, bin_026_contig364_18675_19154_+, bin_026_contig364_11667_12281_+, bin_026_contig364_12200_13420_+, bin_026_contig364_10672_11598_+, bin_026_contig284_15877_16794_+, bin_026_contig364_8763_10328_+, bin_026_contig340_20904_21662_+, bin_026_contig340_20500_20841_+, bin_026_contig364_10386_10646_+, bin_026_contig340_20276_20503_+, bin_026_contig340_21707_21952_+

Subsystem: L-valine biosynthesis